Phosphatidylethanolamine Biosynthesis PE(20:1(11Z)/18:3(9Z,12Z,15Z)) (PW133122)

Organism: Mus musculus
Category: Metabolic
Propagated by homology from PW016314

Reactions among these elements:
1. Ethanolamine + Adenosine triphosphate => O-Phosphoethanolamine + Adenosine diphosphate + Hydrogen Ion; catalyst: Choline/ethanolamine kinase (Chka)
2. Cytidine triphosphate + O-Phosphoethanolamine => Pyrophosphate + CDP-ethanolamine; catalyst: Ethanolamine-phosphate cytidylyltransferase (Pcyt2)
3. CDP-ethanolamine + DG(20:1(11Z)/18:3(9Z,12Z,15Z)/0:0) => Cytidine monophosphate + PE(20:1(11Z)/18:3(9Z,12Z,15Z)); catalyst: Choline/ethanolaminephosphotransferase
4. PC(20:1(11Z)/18:3(9Z,12Z,15Z)) + L-Serine => Choline + PS(20:1(11Z)/18:3(9Z,12Z,15Z)); catalyst: Phosphatidylserine synthase
5. PS(20:1(11Z)/18:3(9Z,12Z,15Z)) => PE(20:1(11Z)/18:3(9Z,12Z,15Z)) + Carbon dioxide; catalyst: Phosphatidylserine decarboxylase

Proteins:
Ethanolamine-phosphate cytidylyltransferase (Pcyt2, Q922E4)

Metabolites:
Adenosine diphosphate; Adenosine triphosphate; Carbon dioxide; CDP-ethanolamine; Choline; Cytidine monophosphate; Cytidine triphosphate; DG(20:1(11Z)/18:3(9Z,12Z,15Z)/0:0); Ethanolamine; Hydrogen Ion; L-Serine; O-Phosphoethanolamine; PC(20:1(11Z)/18:3(9Z,12Z,15Z)); PE(20:1(11Z)/18:3(9Z,12Z,15Z)); Phosphatidylcholine; PS(20:1(11Z)/18:3(9Z,12Z,15Z)); Pyrophosphate

Description:
Phosphatidylethanolamines (PE) are a class of phospholipids that incorporate a phosphoric acid headgroup into a diacylglycerol backbone. They are the second most abundant phospholipid in eukaryotic cell membranes, and contrary to phosphatidylcholine, it is concentrated with phosphatidylserine in the cell membrane's inner leaflet. In Homo sapiens, there exist two phosphatidylethanolamine biosynthesis pathways. In the visualization, all enzymes that are dark green in colour are membrane-localized. The first pathway synthesizes phosphatidylethanolamine from ethanolamine via the Kennedy pathway. First, the cytosol-localized enzyme choline/ethanolamine kinase catalyzes the conversion of choline into phosphocholine. Second, choline-phosphate cytidylyltransferase, localized to the endoplasmic reticulum membrane, catalyzes the conversion of phosphocholine to CDP-choline. Last, choline/ethanolaminephosphotransferase catalyzes phosphatidylcholine biosynthesis from CDP-choline. It requires either magnesium or manganese ions as cofactors. Phosphatidylethanolamine is also synthesized from phosphatidylserine at the mitochondrial inner membrane by phosphatidylserine decarboxylase. Phosphatidylserine, itself, is synthesized using a base-exchange reaction with phosphatidylcholine. This reaction is catalyzed by phosphatidylserine synthase which is located in the endoplasmic reticulum membrane.